Arginine and proline metabolism in an organism or community that the file does not name
Subsystem of tyellowstonii (SophiaSantos/DesignOptimizationMicrobialCommunities), a genome-scale metabolic model of an organism or community that the file does not name. It holds 15 reactions.
The model file names no subsystems; reactions are grouped by the subsystem or pathway that their identifiers have in BiGG, VMH, KEGG or MetaCyc, so a group may be only a fragment of its pathway.

1. Hydroxyproline + NADP+ <=> L-1-Pyrroline-3-hydroxy-5-carboxylate + NADPH + H+
   Hydroxyproline + NADP+ ⇌ NADPH + L-1-Pyrroline-3-hydroxy-5-carboxylate + H+  (cytoplasmic)

2. Hydroxyproline + NAD+ <=> L-1-Pyrroline-3-hydroxy-5-carboxylate + NADH + H+
   Hydroxyproline + NAD+ ⇌ L-1-Pyrroline-3-hydroxy-5-carboxylate + NADH + H+  (cytoplasmic)

3. L-Proline + NADP+ <=> (S)-1-Pyrroline-5-carboxylate + NADPH + H+
   NADP+ + L-Proline ⇌ NADPH + (S)-1-Pyrroline-5-carboxylate + H+  (cytoplasmic)

4. L-Proline + NAD+ <=> (S)-1-Pyrroline-5-carboxylate + NADH + H+
   NAD+ + L-Proline ⇌ (S)-1-Pyrroline-5-carboxylate + NADH + H+  (cytoplasmic)

5. N-Acetylornithine + 2-Oxoglutarate <=> N-Acetyl-L-glutamate 5-semialdehyde + L-Glutamate
   N-Acetylornithine + 2-Oxoglutarate ⇌ N-Acetyl-L-glutamate 5-semialdehyde + L-Glutamate  (cytoplasmic)

6. N-Acetyl-L-glutamate 5-semialdehyde + Orthophosphate + NADP+ <=> N-Acetyl-L-glutamate 5-phosphate + NADPH + H+
   NADP+ + N-Acetyl-L-glutamate 5-semialdehyde + Orthophosphate ⇌ NADPH + N-Acetyl-L-glutamate 5-phosphate + H+  (cytoplasmic)

7. ATP + N-Acetyl-L-glutamate <=> ADP + N-Acetyl-L-glutamate 5-phosphate
   N-Acetyl-L-glutamate + ATP ⇌ ADP + N-Acetyl-L-glutamate 5-phosphate  (cytoplasmic)

8. ATP + L-Glutamate => ADP + L-Glutamyl 5-phosphate
   ATP + L-Glutamate → ADP + L-Glutamyl 5-phosphate  (cytoplasmic)

9. L-Glutamate 5-semialdehyde + Orthophosphate + NADP+ => L-Glutamyl 5-phosphate + NADPH + H+
   NADPH + L-Glutamyl 5-phosphate + H+ → L-Glutamate 5-semialdehyde + NADP+ + Orthophosphate  (cytoplasmic)

10. L-Glutamate 5-semialdehyde => (S)-1-Pyrroline-5-carboxylate + H2O
   L-Glutamate 5-semialdehyde → (S)-1-Pyrroline-5-carboxylate + H2O  (cytoplasmic)

11. N-Acetylornithine + L-Glutamate <=> L-Ornithine + N-Acetyl-L-glutamate
   N-Acetylornithine + L-Glutamate ⇌ N-Acetyl-L-glutamate + L-Ornithine  (cytoplasmic)

12. L-Arginine + H2O <=> L-Ornithine + Urea
   L-Arginine + H2O ⇌ L-Ornithine + Urea  (cytoplasmic)

13. L-Ornithine => Putrescine + CO2
   L-Ornithine → Putrescine + CO2  (cytoplasmic)

14. Carbamoyl phosphate + L-Ornithine => Orthophosphate + L-Citrulline
   L-Ornithine + Carbamoyl phosphate → L-Citrulline + Orthophosphate  (cytoplasmic)

15. Acetyl-CoA + L-Glutamate => CoA + N-Acetyl-L-glutamate
   L-Glutamate + Acetyl-CoA → N-Acetyl-L-glutamate + CoA  (cytoplasmic)